Transport in Streptococcus sp. FDAARGOS_522
Subsystem of 2420310.3 (emmamglass/PATHGENN), a genome-scale metabolic model of Streptococcus sp. FDAARGOS_522. It holds 24 reactions.
The model file names no subsystems; reactions are grouped by the subsystem or pathway that their identifiers have in BiGG, VMH, KEGG or MetaCyc, so a group may be only a fragment of its pathway.

1. L-threonine transport via diffusion (extracellular to periplasm) (rxn09307_c)
   L-Threonine [extracellular] → L-Threonine [cytosol]

2. manganese transport in via permease (no H+) (rxn08947_c)
   Mn2+ [extracellular] → Mn2+ [cytosol]

3. magnesium transport in/out via permease (no H+) (rxn05616_c), EC 1.A.35.-.-
   Mg [extracellular] → Mg [cytosol]

4. glycine transport in via sodium symport (periplasm) (rxn08661_c)
   Glycine [extracellular] + Na+ [extracellular] → Glycine [cytosol] + Na+ [cytosol]

5. tryptophan uptake (rxn05222_c)
   L-Tryptophan [extracellular] → L-Tryptophan [cytosol]

6. calcium (Ca+2) transport via diffusion (extracellular to periplasm) (rxn08186_c)
   Ca2+ [extracellular] → Ca2+ [cytosol]

7. cobalt (Co+2) transport via diffusion (extracellular to periplasm) (rxn08241_c)
   Co2+ [extracellular] → Co2+ [cytosol]

8. sodium independent glutamine/arginine exchange (rxn27379_c)
   L-Arginine [extracellular] + L-Glutamine [extracellular] → L-Arginine [cytosol] + L-Glutamine [cytosol]

9. L-cysteine transport via diffusion (extracellular to periplasm) (rxn08284_c)
   L-Cysteine [extracellular] → L-Cysteine [cytosol]

10. L-tyrosine transport via diffusion (extracellular to periplasm) (rxn09339_c)
   L-Tyrosine [extracellular] → L-Tyrosine [cytosol]

11. L-lysine transport via diffusion (extracellular to periplasm) (rxn08856_c)
   L-Lysine [extracellular] → L-Lysine [cytosol]

12. Trans-Rxnbwi-115362.Ce.Maizeexp.Val_Val (rxn05245_c)
   L-Valine [extracellular] → L-Valine [cytosol]

13. L-methionine transport via diffusion (extracellular to periplasm) (rxn08920_c)
   L-Methionine [extracellular] → L-Methionine [cytosol]

14. L-leucine transport via diffusion (extracellular to periplasm) (rxn08786_c)
   L-Leucine [extracellular] → L-Leucine [cytosol]

15. L-phenylalanine transport via diffusion (extracellular to periplasm) (rxn09118_c)
   L-Phenylalanine [extracellular] → L-Phenylalanine [cytosol]

16. L-histidine transport via diffusion (extracellular to periplasm) (rxn08721_c)
   L-Histidine [extracellular] → L-Histidine [cytosol]

17. chloride (Cl-1) transport via diffusion (extracellular to periplasm) (rxn08234_c)
   Cl- [extracellular] → Cl- [cytosol]

18. glucose transport via diffusion (extracellular to periplasm) (rxn08617_c)
   D-Glucose [extracellular] → D-Glucose [cytosol]

19. Potassium uptake (rxn05206_c), EC 1.A.1.-.-
   K+ [extracellular] → K+ [cytosol]

20. Trans-Rxnbwi-115362.Ce.Maizeexp.Asn_Asn (rxn05220_c)
   L-Asparagine [extracellular] → L-Asparagine [cytosol]

21. L-isoleucine transport via diffusion (extracellular to periplasm) (rxn08747_c)
   L-Isoleucine [extracellular] → L-Isoleucine [cytosol]

22. aspartate-glutamate peroxisomal shuttle (rxn09865_c)
   L-Glutamate [extracellular] + L-Aspartate [extracellular] → L-Glutamate [cytosol] + L-Aspartate [cytosol]

23. L-proline transport via diffusion (extracellular to periplasm) (rxn09193_c)
   L-Proline [extracellular] → L-Proline [cytosol]

24. L-serine transport via diffusion (extracellular to periplasm) (rxn09248_c)
   L-Serine [extracellular] → L-Serine [cytosol]